D-Glutamine and D-glutamate metabolism in Lactobacillus johnsonii
Subsystem of Lactobacillus johnsonii strain DPPM (Tjmoutinho/Lactobacillus), a genome-scale metabolic model of Lactobacillus johnsonii. It holds 3 reactions and 3 genes.
The model file names no subsystems; reactions are grouped by the subsystem or pathway that their identifiers have in BiGG, VMH, KEGG or MetaCyc, so a group may be only a fragment of its pathway.

reaction | equation | compartment | EC | gene rule | PMID
rxn00193_c: glutamate racemase | L-Glutamate ⇌ D-Glutamate | cytosol | 5.1.1.3 | 33959_._354_._peg_._1892 or 33959_._354_._peg_._1167 | -
rxn02008_c: UDP-N-acetylmuramoyl-L-alanine:D-glutamate ligase(ADP-forming) | ATP + D-Glutamate + UDP-N-acetylmuramoyl-L-alanine → ADP + Phosphate + H+ + UDP-N-acetylmuramoyl-L-alanyl-D-glutamate | cytosol | 6.3.2.9 | 33959_._354_._peg_._1051 | -
rxn02286_c: UDP-N-acetylmuramate:L-alanine ligase (ADP-forming) | ATP + L-Alanine + UDP-MurNAc → ADP + Phosphate + H+ + UDP-N-acetylmuramoyl-L-alanine | cytosol | 6.3.2.8 | - | -